940296.3 (emmamglass/PATHGENN): Fatty Acid Degradation
Organism: Neisseria gonorrhoeae TCDC-NG08107
7 reactions and 7 genes.
The model file names no subsystems; reactions are grouped by the subsystem or pathway that their identifiers have in BiGG, VMH, KEGG or MetaCyc, so a group may be only a fragment of its pathway.
Gene identifiers with a prefix, such as fnu:FN1424, appear to be sequence matches in KEGG and can belong to other species.

1. Butanoyl-CoA:oxygen 2-oxidoreductase (rxn31412_c), EC 1.3.3.6, 1.3.8.1, 1.3.99.-
   FAD + Butyryl-CoA <-> Crotonyl-CoA + FADH2  (cytosol)
   Genes: fnu:FN1424 or sphz:E3D81_05400

2. Probable Enoyl-Coa Hydratase/Isomerase (rxn34630_c), EC 4.2.1.-, 4.2.1.17, 4.2.1.55
   H2O + Crotonyl-CoA <-> (S)-3-Hydroxybutyryl-CoA  (cytosol)
   Genes: dex:HWD60_13890

3. Lauroyl-CoA:(acceptor) 2,3-oxidoreductase (rxn31441_c), EC 1.3.3.6, 1.3.99.-, 1.3.99.13
   (2E)-Dodecenoyl-CoA + FADH2 -> Lauroyl-CoA + FAD  (cytosol)
   Genes: sphz:E3D81_05400

4. Octanoyl-CoA:oxygen 2-oxidoreductase (rxn31439_c), EC 1.3.3.6, 1.3.99.-, 1.3.99.13
   (2E)-Octenoyl-CoA + FADH2 -> Octanoyl-CoA + FAD  (cytosol)
   Genes: sphz:E3D81_05400

5. Decanoyl-CoA:(acceptor) 2,3-oxidoreductase (rxn31451_c), EC 1.3.3.6, 1.3.99.-, 1.3.99.13
   (2E)-Decenoyl-CoA + FADH2 -> Decanoyl-CoA + FAD  (cytosol)
   Genes: sphz:E3D81_05400

6. primary_alcohol:NAD+ oxidoreductase (rxn05871_c), EC 1.1.1.1, 1.1.1.71
   1-Alcohol + NAD <-> RCHO + NADH + H+  (cytosol)
   Genes: std:SPPN_10495 or ngk:NGK_1317 or nmz:NMBNZ0533_1293

7. Long-chain-fatty-acid:[acyl-carrier-protein] ligase (AMP-forming) (rxn05996_c), EC 6.2.1.20
   Higher fatty acid + ATP + ACP <-> PPi + AMP + H+ + Acyl-[acyl-carrier protein]  (cytosol)
   Genes: nst:Nstercoris_01073